KBase model GCF_000832905.1: Pantothenate and CoA biosynthesis
Organism: Heyndrickxia coagulans DSM 1 = ATCC 7050
11 reactions and 10 genes.
The model file names no subsystems; reactions are grouped by the subsystem or pathway that their identifiers have in BiGG, VMH, KEGG or MetaCyc, so a group may be only a fragment of its pathway.

reaction | equation | compartment | EC | gene rule | PMID
rxn06023_c0: CoA:apo-[acyl-carrier-protein] pantetheinephosphotransferase | CoA + apo-ACP <-> Adenosine 3-5-bisphosphate + ACP | cytosol | 2.7.8.-, 2.7.8.7 | acpS | -
rxn12510_c0: ATP:pantothenate 4'-phosphotransferase | ATP + PAN <-> ADP + H+ + 4-phosphopantothenate | cytosol | 2.7.1.33 | BF29_RS11360 | -
rxn09177_c0: (R)-4'-Phosphopantothenate:L-cysteine ligase | CTP + L-Cysteine + 4-phosphopantothenate -> PPi + CMP + 2 H+ + (R)-4'-Phosphopantothenoyl-L-cysteine | cytosol | 6.3.2.5 | coaBC | -
rxn02341_c0: N-[(R)-4'-Phosphopantothenoyl]-L-cysteine carboxy-lyase | H+ + (R)-4'-Phosphopantothenoyl-L-cysteine -> CO2 + Phosphopantetheine | cytosol | 4.1.1.36 | coaBC | -
rxn02175_c0: ATP:pantetheine-4'-phosphate adenylyltransferase | ATP + Phosphopantetheine <-> PPi + Dephospho-CoA | cytosol | 2.7.7.3 | coaD | -
rxn00100_c0: ATP:dephospho-CoA 3'-phosphotransferase | ATP + Dephospho-CoA -> ADP + CoA + H+ | cytosol | 2.7.1.24 | coaE | -
rxn12512_c0: (R)-4'-Phosphopantothenate:L-cysteine ligase | ATP + L-Cysteine + 4-phosphopantothenate -> PPi + AMP + 2 H+ + (R)-4'-Phosphopantothenoyl-L-cysteine | cytosol | 6.3.2.5, 6.3.2.51 | coaBC | -
rxn01790_c0: (R)-Pantoate:NADP+ 2-oxidoreductase | NADP + Pantoate <-> NADPH + H+ + 2-Dehydropantoate | cytosol | 1.1.1.169 | ilvC or (BF29_RS05085 and BF29_RS00255) | -
rxn00912_c0: 5,10-Methylenetetrahydrofolate:3-methyl-2-oxobutanoate hydroxymethyltransferase | H2O + 3-Methyl-2-oxobutanoate + 5-10-Methylenetetrahydrofolate <-> Tetrahydrofolate + 2-Dehydropantoate | cytosol | 2.1.2.11 | panB | -
rxn02186_c0: 2,3-Dihydroxy-3-methylbutanoate:NADP+ oxidoreductase (isomerizing) | NADPH + H+ + ALCTT <-> NADP + 2,3-Dihydroxy-isovalerate | cytosol | 1.1.1.86 | ilvC | -
rxn00898_c0: 2,3-Dihydroxy-3-methylbutanoate hydro-lyase | 2,3-Dihydroxy-isovalerate -> H2O + 3-Methyl-2-oxobutanoate | cytosol | 4.2.1.9 | ilvD | -

Genes: coaBC, ilvD, coaE, coaD, acpS, BF29_RS11360, ilvC, BF29_RS05085, BF29_RS00255, panB